2702.153 (emmamglass/bacterialvaginosis_interactions): Riboflavin metabolism
Organism: Gardnerella vaginalis
5 reactions and 4 genes.
The model file names no subsystems; reactions are grouped by the subsystem or pathway that their identifiers have in BiGG, VMH, KEGG or MetaCyc, so a group may be only a fragment of its pathway.
Gene identifiers with a prefix, such as lbw:C3V36_08805, appear to be sequence matches in KEGG and can belong to other species.

reaction | equation | compartment | EC | gene rule | PMID
rxn31834_c: 5-amino-6-(5-phosphoribitylamino)uracil phosphatase | 5-Amino-6--5-phosphoribitylaminouracil + H2O -> 4--1-D-Ribitylamino-5-aminouracil + Phosphate | cytosol | 3.1.3.-, 3.1.3.104 | lbw:C3V36_08805 | -
rxn00121_c: FAD nucleotidohydrolase | FAD + H2O -> FMN + AMP + 2 H+ | cytosol | 3.6.1.18, 3.6.1.9 | - | -
rxn32424_c: ATP:riboflavin 5'-phosphotransferase | Riboflavin + ATP <-> ADP + FMN | cytosol | 2.7.1.26 | sbr:SY1_23010 or pra:PALO_10240 or gva:HMPREF0424_0288 | -
rxn33129_c: ATP:FMN adenylyltransferase | ATP + FMN -> FAD + PPi | cytosol | 2.7.7.2 | sbr:SY1_23010 or gva:HMPREF0424_0288 | -
rxn38689_c: Fmn Hydrolase | H2O + FMN -> Phosphate + H+ + Riboflavin | cytosol | 3.1.3.-, 3.1.3.102, 3.1.3.2 | pra:PALO_10240 | -

Genes: sbr:SY1_23010, pra:PALO_10240, gva:HMPREF0424_0288, lbw:C3V36_08805